Pentose and glucuronate interconversions in Listeria monocytogenes serotype 1/2a str. 99-6370
Subsystem of 1196179.3 (emmamglass/PATHGENN), a genome-scale metabolic model of Listeria monocytogenes serotype 1/2a str. 99-6370. It holds 8 reactions and 10 genes.
The model file names no subsystems; reactions are grouped by the subsystem or pathway that their identifiers have in BiGG, VMH, KEGG or MetaCyc, so a group may be only a fragment of its pathway.
Gene identifiers with a prefix, such as lmn:LM5578_0196, appear to be sequence matches in KEGG and can belong to other species.

1. 2,3-cis-polyol(DPN) dehydrogenase (C3-5), EC 1.1.1.9
   Xylitol + NAD <-> D-Lyxulose + NADH + H+  (cytosol)
   Genes: lmn:LM5578_0196 or lmo:lmo2663 or lmn:LM5578_0529

2. GALU, EC 2.7.7.9
   UTP + Glucose-1-phosphate <-> PPi + UDP-glucose  (cytosol)
   Genes: lmo:lmo1078

3. D-Ribitol-5-phosphate:NADP+ 2-oxidoreductase, EC 1.1.1.137, 1.1.1.405
   Ribitol 5-phosphate + NADP <-> NADPH + H+ + D-Ribulose5-phosphate  (cytosol)
   Genes: lmo:lmo1087

4. CTP:D-ribitol-5-phosphate cytidylyltransferase, EC 2.7.7.40
   CTP + Ribitol 5-phosphate <-> CDP-ribitol + PPi  (cytosol)
   Genes: lmo:lmo1086

5. D-xylose:NADP+ 1-oxidoreductase, EC 1.1.1.179
   beta-D-Xylose + NADP <-> D-Xylonolactone + NADPH + H+  (cytosol)
   Genes: ppeo:ABE82_04575

6. Atp:L-Xylulose 1-Phosphotransferase, EC 2.7.1.5
   L-Lyxulose + ATP <-> ADP + H+ + L-Xylulose 1-phosphate  (cytosol)
   Genes: lmn:LM5578_0009

7. L-Xylulose 1-Phosphate Glycolaldehyde-Lyase (Glycerone-Phosphate-Forming), EC 4.1.2.19
   L-Xylulose 1-phosphate <-> Glycerone-phosphate + Glycolaldehyde  (cytosol)
   Genes: lmn:LM5578_0011

8. Ribulose Phosphate 3 Epimerase, EC 5.-.-.-, 5.1.3.1, 5.1.3.22
   L-ribulose-5-phosphate <-> L-Xylulose 5-phosphate  (cytosol)
   Genes: src:M271_39285

Genes: lmn:LM5578_0196, lmo:lmo2663, lmn:LM5578_0529, lmo:lmo1078, lmo:lmo1087, lmo:lmo1086, lmn:LM5578_0011, ppeo:ABE82_04575, lmn:LM5578_0009, src:M271_39285